Nicotine degradation in Bacteroides xylanisolvens CL03T12C04
Subsystem of AGORA2 Bacteroides xylanisolvens CL03T12C04, a genome-scale metabolic model of Bacteroides xylanisolvens CL03T12C04, version 2.01. It holds 3 reactions and 4 genes.

1. 2,6-dihydroxypseudooxynicotine hydrolase
   2,6-Dihydroxypseudooxynicotine + Water <-> 2,6-Dihydroxypyridine + 4-Methylaminobutyrate + proton  (cytosol)
   Genes: HMPREF1074_RS06265

2. 2,3-Dimethylmalate pyruvate-lyase
   2,3-Dimethylmalate <-> Propionate + Pyruvate  (cytosol)
   Genes: menB [WP_004310001.1]

3. Methylitaconate delta2-delta3-isomerase
   Methylitaconate <-> 2,3-Dimethylmaleate  (cytosol)
   Genes: WP_032812101.1 or WP_008020448.1